Cardiolipin Biosynthesis CL(i-14:0/a-15:0/a-17:0/18:0) (SMP0545343)

Organism: Bos taurus
Category: Metabolite Pathway / Metabolic
Propagated by homology from SMP0365198

Reactions among these elements:
1. Dihydroxyacetone phosphate + NADH => Glycerol 3-phosphate + NAD; enzyme: Glycerol-3-phosphate dehydrogenase [NAD(+)], cytoplasmic (GPD1)
2. Isotetradecanoyl-CoA + Glycerol 3-phosphate => Coenzyme A + LysoPA(i-14:0/0:0); enzyme: Glycerol-3-phosphate acyltransferase
3. LysoPA(i-14:0/0:0) + Anteisopentadecanoyl-CoA => PA(i-14:0/a-15:0) + Coenzyme A; enzyme: 1-Acyl-sn-glycerol-3-phosphate acyltransferase epsilon
4. Cytidine triphosphate + PA(i-14:0/a-15:0) => Pyrophosphate + CDP-DG(i-14:0/a-15:0); enzyme: Phosphatidate cytidylyltransferase 2
5. CDP-DG(i-14:0/a-15:0) + Glycerol 3-phosphate => PGP(i-14:0/a-15:0) + Cytidine monophosphate; enzyme: CDP-diacylglycerol--glycerol-3-phosphate 3-phosphatidyltransferase, mitochondrial

Proteins:
Glycerol-3-phosphate dehydrogenase [NAD(+)], cytoplasmic (GPD1, Q5EA88); Glycerol-3-phosphate dehydrogenase [NAD(+)], cytoplasmic (GPD1, Q2HJE6); Phosphatidate cytidylyltransferase 2 (CDS2, A0JNC1); CDP-diacylglycerol--glycerol-3-phosphate 3-phosphatidyltransferase, mitochondrial (PGS1, Q2KJ28); Glycerol-3-phosphate acyltransferase; 1-Acyl-sn-glycerol-3-phosphate acyltransferase epsilon; Phosphatidylglycerophosphatase and protein-tyrosine phosphatase 1; Cardiolipin synthase

Genes in the diagram:
GPAM, AGPAT4, PTPMT1, CRLS1

Metabolites:
Anteisopentadecanoyl-CoA; CDP-DG(i-14:0/a-15:0); Coenzyme A; Cytidine monophosphate; Cytidine triphosphate; Dihydroxyacetone phosphate; Glycerol 3-phosphate; Hydrogen Ion; Isotetradecanoyl-CoA; LysoPA(i-14:0/0:0); NAD; NADH; PA(i-14:0/a-15:0); PG(16:0/16:0); PGP(i-14:0/a-15:0); Phosphate; Pyrophosphate; Water

Description:
Cardiolipin (CL) is an important component of the inner mitochondrial membrane where it constitutes about 20% of the total lipid composition. It is essential for the optimal function of numerous enzymes that are involved in mitochondrial energy metabolism (Wikipedia). Cardiolipin biosynthesis occurs mainly in the mitochondria, but there also exists an alternative synthesis route for CDP-diacylglycerol that takes place in the endoplasmic reticulum. This second route may supplement this pathway. All membrane-localized enzymes are coloured dark green in the image. First, dihydroxyacetone phosphate (or glycerone phosphate) from glycolysis is used by the cytosolic enzyme glycerol-3-phosphate dehydrogenase [NAD(+)] to synthesize sn-glycerol 3-phosphate. Second, the mitochondrial outer membrane enzyme glycerol-3-phosphate acyltransferase esterifies an acyl-group to the sn-1 position of sn-glycerol 3-phosphate to form 1-acyl-sn-glycerol 3-phosphate (lysophosphatidic acid or LPA). Third, the enzyme 1-acyl-sn-glycerol-3-phosphate acyltransferase converts LPA into phosphatidic acid (PA or 1,2-diacyl-sn-glycerol 3-phosphate) by esterifying an acyl-group to the sn-2 position of the glycerol backbone. PA is then transferred to the inner mitochondrial membrane to continue cardiolipin synthesis. Fourth, magnesium-dependent phosphatidate cytidylyltransferase catalyzes the conversion of PA into CDP-diacylglycerol. Fifth, CDP-diacylglycerol--glycerol-3-phosphate 3-phosphatidyltransferase synthesizes phosphatidylglycerophosphate (PGP). Sixth, phosphatidylglycerophosphatase and protein-tyrosine phosphatase dephosphorylates PGP to form phosphatidylglycerol (PG). Last, cardiolipin synthase catalyzes the synthesis of cardiolipin by transferring a phosphatidyl group from a second CDP-diacylglycerol to PG. It requires a divalent metal cation cofactor.

References:
PMID 16305752, PMID 16276094, PMID 19393038